# Galactose Degradation/Leloir Pathway (SMP0429030)

Organism: Fusobacterium nucleatum subsp. vincentii 3_1_27
Category: Metabolite Pathway / Metabolic
Propagated by homology from SMP0000903

## Description
The degradation of galactose, also known as Leloir pathway, requires 3 main enzymes once Beta-D-galactose has been converted to galactose through an Aldose-1-epimerase. These are: galactokinase , galactose-1-phosphate uridylyltransferase and UDP-glucose 4-epimerase. Beta-D-galactose can be uptaken from the environment through a galactose proton symporter. It can also be produced by lactose degradation involving a lactose permease to uptake lactose from the environment and a beta-galactosidase to turn lactose into Beta-D-galactose. Galactose is degraded through the following process: Beta-D-galactose is introduced into the cytoplasm through a galactose proton symporter, or it can be synthesized from an alpha lactose that is introduced into the cytoplasm through a lactose permease. Alpha lactose interacts with water through a beta-galactosidase resulting in a beta-D-glucose and beta-D-galactose. Beta-D-galactose is isomerized into D-galactose. D-Galactose undergoes phosphorylation through a galactokinase, hence producing galactose 1 phosphate. On the other side of the pathway, a gluose-1-phosphate (product of the interaction of alpha-D-glucose 6-phosphate with a phosphoglucomutase resulting in a alpha-D-glucose-1-phosphate, an isomer of Glucose 1-phosphate, or an isomer of Beta-D-glucose 1-phosphate) interacts with UTP and a hydrogen ion in order to produce a uridine diphosphate glucose. This is followed by the interaction of galactose-1-phosphate with an established amount of uridine diphosphate glucose through a galactose-1-phosphate uridylyltransferase, which in turn output a glucose-1-phosphate and a uridine diphosphate galactose. The glucose -1-phosphate is transformed into a uridine diphosphate glucose through UTP--glucose-1-phosphate uridylyltransferase. The product, uridine diphosphate glucose, can undergo a reversible reaction in which it can be turned into uridine diphosphategalactose through an UDP-glucose 4-epimerase, and so the cycle can keep going as long as more lactose or galactose is imported into the cell.